# Cardiolipin Biosynthesis CL(13:0/i-16:0/18:2(9Z,11Z)/a-21:0) (SMP0272455)

Organism: Mus musculus
Category: Metabolite Pathway / Metabolic

## Description
Cardiolipin (CL) is an important component of the inner mitochondrial membrane where it constitutes about 20% of the total lipid composition. It is essential for the optimal function of numerous enzymes that are involved in mitochondrial energy metabolism (Wikipedia). Cardiolipin biosynthesis occurs mainly in the mitochondria, but there also exists an alternative synthesis route for CDP-diacylglycerol that takes place in the endoplasmic reticulum. This second route may supplement this pathway. All membrane-localized enzymes are coloured dark green in the image. First, dihydroxyacetone phosphate (or glycerone phosphate) from glycolysis is used by the cytosolic enzyme glycerol-3-phosphate dehydrogenase [NAD(+)] to synthesize sn-glycerol 3-phosphate. Second, the mitochondrial outer membrane enzyme glycerol-3-phosphate acyltransferase esterifies an acyl-group to the sn-1 position of sn-glycerol 3-phosphate to form 1-acyl-sn-glycerol 3-phosphate (lysophosphatidic acid or LPA). Third, the enzyme 1-acyl-sn-glycerol-3-phosphate acyltransferase converts LPA into phosphatidic acid (PA or 1,2-diacyl-sn-glycerol 3-phosphate) by esterifying an acyl-group to the sn-2 position of the glycerol backbone. PA is then transferred to the inner mitochondrial membrane to continue cardiolipin synthesis. Fourth, magnesium-dependent phosphatidate cytidylyltransferase catalyzes the conversion of PA into CDP-diacylglycerol. Fifth, CDP-diacylglycerol--glycerol-3-phosphate 3-phosphatidyltransferase synthesizes phosphatidylglycerophosphate (PGP). Sixth, phosphatidylglycerophosphatase and protein-tyrosine phosphatase dephosphorylates PGP to form phosphatidylglycerol (PG). Last, cardiolipin synthase catalyzes the synthesis of cardiolipin by transferring a phosphatidyl group from a second CDP-diacylglycerol to PG. It requires a divalent metal cation cofactor.

## References
PMID 3027100, PMID 3755721, PMID 3015943, PMID 1721057, PMID 16682971, PMID 16141072